A KEGG organism pathway
Organism: Amycolatopsis bartoniae (Prokaryotes > Bacteria > Actinomycetota > Amycolatopsis) (part 3 of 3)
The steps and any description are KEGG's general ones. This genome's genes are matched to them by orthology.

[Further reactions]
Links 3-Hydroxy-5,9,17-trioxo-4,5:9,10-disecoandrosta-1(10),2-dien-4-oate and 3-[(3aS,4S,7aS)-7a-Methyl-1,5-dioxo-octahydro-1H-inden-4-yl]propanoate. 3-Hydroxy-5,9,17-trioxo-4,5:9,10-disecoandrosta-1(10),2-dien-4-oate + H2O <=> 3-[(3aS,4S,7aS)-7a-Methyl-1,5-dioxo-octahydro-1H-inden-4-yl]propanoate + (2Z,4Z)-2-Hydroxyhexa-2,4-dienoate (R09883, EC 3.7.1.17). Catalysed by 4,5:9,10-diseco-3-hydroxy-5,9,17-trioxoandrosta-1(10),2-diene-4-oate hydrolase: AMYBAR_003326, AMYBAR_003332, AMYBAR_005562.
3-[(3aS,4S,7aS)-7a-Methyl-1,5-dioxo-octahydro-1H-inden-4-yl]propanoate <=> 3-[(3aS,4S,7aS)-7a-Methyl-1,5-dioxo-octahydro-1H-inden-4-yl]propanoyl-CoA. ATP + 3-[(3aS,4S,7aS)-7a-Methyl-1,5-dioxo-octahydro-1H-inden-4-yl]propanoate + CoA <=> AMP + Diphosphate + 3-[(3aS,4S,7aS)-7a-Methyl-1,5-dioxo-octahydro-1H-inden-4-yl]propanoyl-CoA (R10769, EC 6.2.1.41). Catalysed by HIP---CoA ligase: AMYBAR_005555.
3-[(3aS,4S,7aS)-7a-Methyl-1,5-dioxo-octahydro-1H-inden-4-yl]propanoyl-CoA <=> 3-[(3aS,4S,5R,7aS)-5-Hydroxy-7a-methyl-1-oxooctahydro-1H-inden-4-yl]propanoyl-CoA (R13475, EC 1.1.-.-). Catalysed by hydroxylacyl dehydrogenase: AMYBAR_005553.
L-Rhamnose <=> L-Rhamnulose (R02437, EC 5.3.1.14). Catalysed by L-rhamnose isomerase / sugar isomerase: rhaI (AMYBAR_003403), rhaI (AMYBAR_003590), rhaI (AMYBAR_007106).
L-Rhamnulose <=> L-Rhamnulose 1-phosphate. ATP + L-Rhamnulose <=> ADP + L-Rhamnulose 1-phosphate (R03014, EC 2.7.1.5). Catalysed by rhamnulokinase: AMYBAR_003593, AMYBAR_007108.
2-Dehydro-3-deoxy-L-rhamnonate <=> 2,4-Diketo-3-deoxy-L-fuconate. 2-Dehydro-3-deoxy-L-rhamnonate + NAD+ <=> 2,4-Diketo-3-deoxy-L-fuconate + NADH + H+ (R11339, EC 1.1.1.401). Catalysed by 2-dehydro-3-deoxy-L-rhamnonate dehydrogenase (NAD+): AMYBAR_004854.
D-Mannonate <=> D-Fructuronate. D-Mannonate + NAD+ <=> D-Fructuronate + NADH + H+ (R02454, EC 1.1.1.57). Catalysed by fructuronate reductase: AMYBAR_001954.
epsilon-Caprolactone <=> 6-Hydroxyhexanoic acid. epsilon-Caprolactone + H2O <=> 6-Hydroxyhexanoic acid (R03751, EC 3.1.1.17). Catalysed by gluconolactonase: AMYBAR_002421.
N-Succinyl-LL-2,6-diaminoheptanedioate <=> LL-2,6-Diaminoheptanedioate. N-Succinyl-LL-2,6-diaminoheptanedioate + H2O <=> Succinate + LL-2,6-Diaminoheptanedioate (R02734, EC 3.5.1.18). Catalysed by succinyl-diaminopimelate desuccinylase: dapE (AMYBAR_000943).
LL-2,6-Diaminoheptanedioate <=> meso-2,6-Diaminoheptanedioate (R02735, EC 5.1.1.7). Catalysed by diaminopimelate epimerase: dapF (AMYBAR_005717).
meso-2,6-Diaminoheptanedioate <=> L-Lysine. meso-2,6-Diaminoheptanedioate <=> L-Lysine + CO2 (R00451, EC 4.1.1.20). Catalysed by diaminopimelate decarboxylase: lysA (AMYBAR_001296), AMYBAR_004958, AMYBAR_006058, lysA (AMYBAR_006640).
Vanillate <=> 3,4-Dihydroxybenzoate. Vanillate + Tetrahydrofolate <=> 3,4-Dihydroxybenzoate + 5-Methyltetrahydrofolate (R10136, EC 2.1.1.341). Catalysed by vanillate/3-O-methylgallate O-demethylase: AMYBAR_002610, AMYBAR_002612.
L-Fucose <=> L-Fuculose (R03163, EC 5.3.1.25, 5.3.1.3). Catalysed by L-fucose/D-arabinose isomerase: AMYBAR_002204.
2-Carboxy-2,5-dihydro-5-oxofuran-2-acetate <=> 3-Carboxy-cis,cis-muconate (R03307, EC 5.5.1.2). Catalysed by 3-carboxy-cis,cis-muconate cycloisomerase: AMYBAR_006016.
2-Carboxy-2,5-dihydro-5-oxofuran-2-acetate <=> 2-Oxo-2,3-dihydrofuran-5-acetate. 2-Carboxy-2,5-dihydro-5-oxofuran-2-acetate <=> 2-Oxo-2,3-dihydrofuran-5-acetate + CO2 (R03470, EC 4.1.1.44). Catalysed by 4-carboxymuconolactone decarboxylase: AMYBAR_001157, AMYBAR_001258, pcaC (AMYBAR_006014).
D-Allose 6-phosphate <=> D-Allulose 6-phosphate (R09030, EC 5.3.1.6). Catalysed by ribose 5-phosphate isomerase B: AMYBAR_001670.
3-Hydroxy-3-(4-methylpent-3-en-1-yl)glutaryl-CoA <=> 7-Methyl-3-oxo-6-octenoyl-CoA. 3-Hydroxy-3-(4-methylpent-3-en-1-yl)glutaryl-CoA <=> 7-Methyl-3-oxo-6-octenoyl-CoA + Acetate (R08090, EC 4.1.3.4). Catalysed by hydroxymethylglutaryl-CoA lyase: AMYBAR_000875, AMYBAR_002460, AMYBAR_004054, AMYBAR_004672.
7-Methyl-3-oxo-6-octenoyl-CoA <=> 5-Methylhex-4-enoyl-CoA + Acetyl-CoA. 7-Methyl-3-oxo-6-octenoyl-CoA + CoA <=> 5-Methylhex-4-enoyl-CoA + Acetyl-CoA (R08091, EC 2.3.1.16). Catalysed by acetyl-CoA acyltransferase: AMYBAR_003732, AMYBAR_004653, AMYBAR_005462, AMYBAR_005534, AMYBAR_005551.
(2E)-5-Methylhexa-2,4-dienoyl-CoA <=> 3-Hydroxy-5-methylhex-4-enoyl-CoA. (2E)-5-Methylhexa-2,4-dienoyl-CoA + H2O <=> 3-Hydroxy-5-methylhex-4-enoyl-CoA (R08093, EC 4.2.1.17). Catalysed by enoyl-CoA hydratase: AMYBAR_000491, AMYBAR_002435, AMYBAR_003969, AMYBAR_004037, AMYBAR_004659, AMYBAR_004668, AMYBAR_006134; 3-hydroxyacyl-CoA dehydrogenase / enoyl-CoA hydratase / 3-hydroxybutyryl-CoA epimerase: AMYBAR_006279.
3-Hydroxy-5-methylhex-4-enoyl-CoA <=> 5-Methyl-3-oxo-4-hexenoyl-CoA. 3-Hydroxy-5-methylhex-4-enoyl-CoA + NAD+ <=> 5-Methyl-3-oxo-4-hexenoyl-CoA + NADH + H+ (R08094, EC 1.1.1.35). Catalysed by 3-hydroxyacyl-CoA dehydrogenase / enoyl-CoA hydratase / 3-hydroxybutyryl-CoA epimerase: AMYBAR_006279.
5-Methyl-3-oxo-4-hexenoyl-CoA <=> 3-Methylcrotonyl-CoA. 5-Methyl-3-oxo-4-hexenoyl-CoA + CoA <=> 3-Methylcrotonyl-CoA + Acetyl-CoA (R08095, EC 2.3.1.16). Catalysed by acetyl-CoA acyltransferase: AMYBAR_003732, AMYBAR_004653, AMYBAR_005462, AMYBAR_005534, AMYBAR_005551.
4-Hydroxyphenylglyoxylate <=> 4-Hydroxybenzaldehyde. 4-Hydroxyphenylglyoxylate <=> 4-Hydroxybenzaldehyde + CO2 (R02672, EC 4.1.1.7). Catalysed by benzoylformate decarboxylase: mdlC (AMYBAR_002616), AMYBAR_003824, mdlC (AMYBAR_006773).
2-Chloromaleylacetate <=> 2-Maleylacetate. 2-Chloromaleylacetate + NADH <=> 2-Maleylacetate + NAD+ + Cl- (R05355, EC 1.3.1.32). Catalysed by maleylacetate reductase: AMYBAR_002391, AMYBAR_003790, AMYBAR_003796, AMYBAR_003935.
O-Phospho-L-serine <=> 3-Phosphonooxypyruvate. O-Phospho-L-serine + 2-Oxoglutarate <=> 3-Phosphonooxypyruvate + L-Glutamate (R04173, EC 2.6.1.52). Catalysed by phosphoserine aminotransferase: serC (AMYBAR_006722).
2,3,4,5-Tetrahydrodipicolinate <=> (2S,4S)-4-Hydroxy-2,3,4,5-tetrahydrodipicolinate. 2,3,4,5-Tetrahydrodipicolinate + NAD+ + H2O <=> (2S,4S)-4-Hydroxy-2,3,4,5-tetrahydrodipicolinate + NADH + H+ (R04198, EC 1.17.1.8). Catalysed by 4-hydroxy-tetrahydrodipicolinate reductase: dapB (AMYBAR_002046).
2,3,4,5-Tetrahydrodipicolinate <=> (2S,4S)-4-Hydroxy-2,3,4,5-tetrahydrodipicolinate. 2,3,4,5-Tetrahydrodipicolinate + NADP+ + H2O <=> (2S,4S)-4-Hydroxy-2,3,4,5-tetrahydrodipicolinate + NADPH + H+ (R04199, EC 1.17.1.8). Catalysed by 4-hydroxy-tetrahydrodipicolinate reductase: dapB.
Protoanemonin <=> cis-Acetylacrylate. Protoanemonin + H2O <=> cis-Acetylacrylate (R05510, EC 3.1.1.45). Catalysed by carboxymethylenebutenolidase: AMYBAR_007097, AMYBAR_007150.
2-Pyrone-4,6-dicarboxylate <=> (1E)-4-Oxobut-1-ene-1,2,4-tricarboxylate. 2-Pyrone-4,6-dicarboxylate + H2O <=> (1E)-4-Oxobut-1-ene-1,2,4-tricarboxylate (R04277, EC 3.1.1.57). Catalysed by 2-pyrone-4,6-dicarboxylate lactonase: AMYBAR_001329, AMYBAR_003142, AMYBAR_003806.
2-Bromomaleylacetate <=> 2-Maleylacetate. 2-Bromomaleylacetate + NADH + H+ <=> 2-Maleylacetate + NAD+ + Bromide (R07781, EC 1.3.1.32). Catalysed by maleylacetate reductase: AMYBAR_002391, AMYBAR_003790, AMYBAR_003796, AMYBAR_003935.
2,3,4,5-Tetrahydrodipicolinate <=> N-Succinyl-2-L-amino-6-oxoheptanedioate. Succinyl-CoA + 2,3,4,5-Tetrahydrodipicolinate + H2O <=> CoA + N-Succinyl-2-L-amino-6-oxoheptanedioate (R04365, EC 2.3.1.117). Catalysed by 2,3,4,5-tetrahydropyridine-2,6-dicarboxylate N-succinyltransferase: dapD (AMYBAR_000941).
N-Succinyl-LL-2,6-diaminoheptanedioate <=> N-Succinyl-2-L-amino-6-oxoheptanedioate. N-Succinyl-LL-2,6-diaminoheptanedioate + 2-Oxoglutarate <=> N-Succinyl-2-L-amino-6-oxoheptanedioate + L-Glutamate (R04475, EC 2.6.1.17). Catalysed by acetylornithine/N-succinyldiaminopimelate aminotransferase: AMYBAR_002244; N-succinyldiaminopimelate aminotransferase: AMYBAR_000375.
4-Carboxy-4-hydroxy-2-oxoadipate <=> (1E,3E)-4-Hydroxybuta-1,3-diene-1,2,4-tricarboxylate. 4-Carboxy-4-hydroxy-2-oxoadipate <=> (1E)-4-Oxobut-1-ene-1,2,4-tricarboxylate + H2O (R04478, EC 4.2.1.83). Catalysed by 4-oxalmesaconate hydratase: AMYBAR_003143, AMYBAR_004830.
(1E,3E)-4-Hydroxybuta-1,3-diene-1,2,4-tricarboxylate <=> (1E)-4-Oxobut-1-ene-1,2,4-tricarboxylate. (1E)-4-Oxobut-1-ene-1,2,4-tricarboxylate <=> (1E,3E)-4-Hydroxybuta-1,3-diene-1,2,4-tricarboxylate (R07839, EC 5.3.2.8). Catalysed by 4-oxalomesaconate tautomerase: AMYBAR_006227.
cis-4-Carboxymethylenebut-2-en-4-olide <=> 2-Maleylacetate. cis-4-Carboxymethylenebut-2-en-4-olide + H2O <=> 2-Maleylacetate (R03893, EC 3.1.1.45). Catalysed by carboxymethylenebutenolidase: AMYBAR_007097, AMYBAR_007150.
Ethanol <=> Acetaldehyde. Ethanol + 2 Ferricytochrome c <=> 2 Ferrocytochrome c + Acetaldehyde + 2 H+ (R05198, EC 1.1.2.8). Catalysed by alcohol dehydrogenase (cytochrome c): AMYBAR_005072.
1,2-Dichloroethane <=> 2-Chloroethanol. 1,2-Dichloroethane + H2O <=> 2-Chloroethanol + Hydrochloric acid (R05284, EC 3.8.1.5). Catalysed by haloalkane dehalogenase: AMYBAR_000161.
2-Chloroethanol <=> Chloroacetaldehyde. 2-Chloroethanol + 2 Ferricytochrome c <=> Chloroacetaldehyde + 2 Ferrocytochrome c + 2 H+ (R05285, EC 1.1.2.8). Catalysed by alcohol dehydrogenase (cytochrome c): AMYBAR_005072.
Chloroacetaldehyde <=> Chloroacetic acid. Chloroacetaldehyde + NAD+ + H2O <=> Chloroacetic acid + NADH + H+ (R05286, EC 1.2.1.3). Catalysed by aldehyde dehydrogenase (NAD+): AMYBAR_000807, AMYBAR_002411, AMYBAR_002605, AMYBAR_003103, AMYBAR_003888, AMYBAR_003962, AMYBAR_004036, AMYBAR_004723, AMYBAR_005692.
Chloroacetic acid <=> Glycolate. Chloroacetic acid + H2O <=> Glycolate + Hydrochloric acid (R05287, EC 3.8.1.2, 3.8.1.3). Catalysed by 2-haloacid dehalogenase: AMYBAR_002931; haloacetate dehalogenase: AMYBAR_004450.
trans-1,3-Dichloropropene <=> trans-3-Chloro-2-propene-1-ol. trans-1,3-Dichloropropene + H2O <=> trans-3-Chloro-2-propene-1-ol + Hydrochloric acid (R05367, EC 3.8.1.5). Catalysed by haloalkane dehalogenase: AMYBAR_000161.
trans-3-Chloro-2-propene-1-ol <=> trans-3-Chloroallyl aldehyde. trans-3-Chloro-2-propene-1-ol + NAD+ <=> trans-3-Chloroallyl aldehyde + NADH + H+ (R05233, EC 1.1.1.1). Catalysed by S-(hydroxymethyl)glutathione dehydrogenase / alcohol dehydrogenase: AMYBAR_005694; alcohol dehydrogenase, propanol-preferring: AMYBAR_003883, AMYBAR_004013, AMYBAR_006663.
trans-3-Chloroallyl aldehyde <=> trans-3-Chloroacrylic acid. trans-3-Chloroallyl aldehyde + H2O <=> trans-3-Chloroacrylic acid + 2 H+ (R05237, EC 1.2.1.3). Catalysed by aldehyde dehydrogenase (NAD+): AMYBAR_000807, AMYBAR_002411, AMYBAR_002605, AMYBAR_003103, AMYBAR_003888, AMYBAR_003962, AMYBAR_004036, AMYBAR_004723, AMYBAR_005692.
cis-1,3-Dichloropropene <=> cis-3-Chloro-2-propene-1-ol. cis-1,3-Dichloropropene + H2O <=> cis-3-Chloro-2-propene-1-ol + Hydrochloric acid (R05368, EC 3.8.1.5). Catalysed by haloalkane dehalogenase: AMYBAR_000161.
cis-3-Chloro-2-propene-1-ol <=> cis-3-Chloroallyl aldehyde. cis-3-Chloro-2-propene-1-ol + NAD+ <=> cis-3-Chloroallyl aldehyde + NADH + H+ (R05234, EC 1.1.1.1). Catalysed by S-(hydroxymethyl)glutathione dehydrogenase / alcohol dehydrogenase: AMYBAR_005694; alcohol dehydrogenase, propanol-preferring: AMYBAR_003883, AMYBAR_004013, AMYBAR_006663.
cis-3-Chloroallyl aldehyde <=> cis-3-Chloroacrylic acid. cis-3-Chloroallyl aldehyde + H2O <=> cis-3-Chloroacrylic acid + 2 H+ (R05238, EC 1.2.1.3). Catalysed by aldehyde dehydrogenase (NAD+): AMYBAR_000807, AMYBAR_002411, AMYBAR_002605, AMYBAR_003103, AMYBAR_003888, AMYBAR_003962, AMYBAR_004036, AMYBAR_004723, AMYBAR_005692.
4-Hydroxyphthalate <=> 3-Hydroxybenzoate. 4-Hydroxyphthalate <=> 3-Hydroxybenzoate + CO2 (R05375, EC 4.1.1.55). Catalysed by 4,5-dihydroxyphthalate decarboxylase: AMYBAR_001497, AMYBAR_004983.
1,3,4,6-Tetrachloro-1,4-cyclohexadiene <=> 2,4,5-Trichloro-2,5-cyclohexadiene-1-ol. 1,3,4,6-Tetrachloro-1,4-cyclohexadiene + H2O <=> 2,4,5-Trichloro-2,5-cyclohexadiene-1-ol + Hydrochloric acid (R05369, EC 3.8.1.5). Catalysed by haloalkane dehalogenase: AMYBAR_000161.
2,4,5-Trichloro-2,5-cyclohexadiene-1-ol <=> 2,5-Dichloro-2,5-cyclohexadiene-1,4-diol. 2,4,5-Trichloro-2,5-cyclohexadiene-1-ol + H2O <=> 2,5-Dichloro-2,5-cyclohexadiene-1,4-diol + Hydrochloric acid (R05370, EC 3.8.1.5). Catalysed by haloalkane dehalogenase: AMYBAR_000161.
2,4-Dichlorophenol <=> 3,5-Dichlorocatechol. 2,4-Dichlorophenol + Oxygen + NADPH + H+ <=> 3,5-Dichlorocatechol + NADP+ + H2O (R03997, EC 1.14.13.20). Catalysed by 2,4-dichlorophenol 6-monooxygenase: AMYBAR_003741.
Styrene <=> (S)-2-Phenyloxirane. Styrene + FADH2 + Oxygen <=> (S)-2-Phenyloxirane + FAD + H2O (R05488, EC 1.14.14.11). Catalysed by styrene monooxygenase: AMYBAR_006254.
Benzoylacetyl-CoA <=> Benzoyl-CoA. Benzoylacetyl-CoA + CoA <=> Benzoyl-CoA + Acetyl-CoA (R05506, EC 2.3.1.16). Catalysed by acetyl-CoA acyltransferase: AMYBAR_003732, AMYBAR_004653, AMYBAR_005462, AMYBAR_005534, AMYBAR_005551.
3-(3-Hydroxyphenyl)propanoic acid <=> 3-(2,3-Dihydroxyphenyl)propanoate. 3-(3-Hydroxyphenyl)propanoic acid + Oxygen + NADH + H+ <=> 3-(2,3-Dihydroxyphenyl)propanoate + H2O + NAD+ (R06786, EC 1.14.13.127). Catalysed by 3-(3-hydroxy-phenyl)propionate hydroxylase: AMYBAR_003101.
Phenylpropanoate <=> cis-3-(Carboxy-ethyl)-3,5-cyclo-hexadiene-1,2-diol. Phenylpropanoate + Oxygen + NADH + H+ <=> cis-3-(Carboxy-ethyl)-3,5-cyclo-hexadiene-1,2-diol + NAD+ (R06782, EC 1.14.12.19). Catalysed by 3-phenylpropionate/trans-cinnamate dioxygenase ferredoxin reductase component: AMYBAR_005190, AMYBAR_005986.
4-Chlorophenol <=> 4-Chlorocatechol. 4-Chlorophenol + Oxygen + NADPH + H+ <=> 4-Chlorocatechol + NADP+ + H2O (R05441, EC 1.14.13.20). Catalysed by 2,4-dichlorophenol 6-monooxygenase: AMYBAR_003741.
4-Chlorocatechol <=> 3-Chloro-cis,cis-muconate. 4-Chlorocatechol + Oxygen <=> 3-Chloro-cis,cis-muconate (R04258, EC 1.13.11.1). Catalysed by catechol 1,2-dioxygenase: AMYBAR_003128.
cis-2-Chloro-4-carboxymethylenebut-2-en-1,4-olide <=> 2-Chloromaleylacetate. cis-2-Chloro-4-carboxymethylenebut-2-en-1,4-olide + H2O <=> 2-Chloromaleylacetate (R05511, EC 3.1.1.45). Catalysed by carboxymethylenebutenolidase: AMYBAR_007097, AMYBAR_007150.
trans-4-Carboxymethylenebut-2-en-4-olide <=> 2-Maleylacetate. trans-4-Carboxymethylenebut-2-en-4-olide + H2O <=> 2-Maleylacetate (R06838, EC 3.1.1.45). Catalysed by carboxymethylenebutenolidase: AMYBAR_007097, AMYBAR_007150.
D-Mannonate <=> 2-Dehydro-3-deoxy-D-gluconate. D-Mannonate <=> 2-Dehydro-3-deoxy-D-gluconate + H2O (R05606, EC 4.2.1.8). Catalysed by mannonate dehydratase: AMYBAR_001952.
Ferulate <=> Feruloyl-CoA. Ferulate + CoA + ATP <=> Feruloyl-CoA + Products of ATP breakdown (R05744, EC 6.2.1.34). Catalysed by trans-feruloyl-CoA synthase: AMYBAR_004858.
Phenanthrene-3,4-diol <=> 2-Hydroxy-2H-benzo[h]chromene-2-carboxylate. Phenanthrene-3,4-diol + Oxygen <=> 2-Hydroxy-2H-benzo[h]chromene-2-carboxylate (R05650, EC 1.13.11.-). Catalysed by extradiol dioxygenase: AMYBAR_003327.
2,5-Dichloro-carboxymethylenebut-2-en-4-olide <=> 2,5-Dichloro-4-oxohex-2-enedioate. 2,5-Dichloro-carboxymethylenebut-2-en-4-olide + H2O <=> 2,5-Dichloro-4-oxohex-2-enedioate (R06835, EC 3.1.1.45). Catalysed by carboxymethylenebutenolidase: AMYBAR_007097, AMYBAR_007150.
2,5-Dichloro-4-oxohex-2-enedioate <=> 2-Chloro-3-oxoadipate. 2,5-Dichloro-4-oxohex-2-enedioate + 2 NADH + 2 H+ <=> 2-Chloro-3-oxoadipate + Hydrochloric acid + 2 NAD+ (R06848, EC 1.3.1.32). Catalysed by maleylacetate reductase: AMYBAR_002391, AMYBAR_003790, AMYBAR_003796, AMYBAR_003935.
1-Hydroxymethylnaphthalene <=> 1-Naphthaldehyde. 1-Hydroxymethylnaphthalene + NAD+ <=> 1-Naphthaldehyde + NADH + H+ (R06917, EC 1.1.1.1). Catalysed by S-(hydroxymethyl)glutathione dehydrogenase / alcohol dehydrogenase: AMYBAR_005694; alcohol dehydrogenase, propanol-preferring: AMYBAR_003883, AMYBAR_004013, AMYBAR_006663.
(2-Naphthyl)methanol <=> 2-Naphthaldehyde. (2-Naphthyl)methanol + NAD+ <=> 2-Naphthaldehyde + NADH + H+ (R06927, EC 1.1.1.1). Catalysed by S-(hydroxymethyl)glutathione dehydrogenase / alcohol dehydrogenase: AMYBAR_005694; alcohol dehydrogenase, propanol-preferring: AMYBAR_003883, AMYBAR_004013, AMYBAR_006663.
2-Phenylacetamide <=> Phenylacetic acid. 2-Phenylacetamide + H2O <=> Phenylacetic acid + Ammonia (R02540, EC 3.5.1.4). Catalysed by amidase: AMYBAR_001217, AMYBAR_001447, AMYBAR_002138, AMYBAR_003664, AMYBAR_004692, AMYBAR_004930, AMYBAR_006447.
alpha-Oxo-benzeneacetic acid <=> Benzaldehyde. alpha-Oxo-benzeneacetic acid <=> Benzaldehyde + CO2 (R01764, EC 4.1.1.7). Catalysed by benzoylformate decarboxylase: mdlC, AMYBAR_003824.
beta-1,2,3,4,5,6-Hexachlorocyclohexane <=> beta-2,3,4,5,6-Pentachlorocyclohexanol. beta-1,2,3,4,5,6-Hexachlorocyclohexane + H2O <=> beta-2,3,4,5,6-Pentachlorocyclohexanol + Hydrochloric acid (R07669, EC 3.8.1.5). Catalysed by haloalkane dehalogenase: AMYBAR_000161.
beta-2,3,4,5,6-Pentachlorocyclohexanol <=> beta-2,3,5,6-Tetrachloro-1,4-cyclohexanediol. beta-2,3,4,5,6-Pentachlorocyclohexanol + H2O <=> beta-2,3,5,6-Tetrachloro-1,4-cyclohexanediol + Hydrochloric acid (R07670, EC 3.8.1.5). Catalysed by haloalkane dehalogenase: AMYBAR_000161.
Thiobenzamide <=> Thiobenzamide S-oxide. Thiobenzamide + Oxygen + NADPH + H+ <=> Thiobenzamide S-oxide + NADP+ + H2O (R07836, EC 1.14.13.-). Catalysed by monooxygenase: AMYBAR_003020.
Thiobenzamide S-oxide <=> Thiobenzamide S,S-dioxide. Thiobenzamide S-oxide + NADPH + H+ + Oxygen <=> Thiobenzamide S,S-dioxide + NADP+ + H2O (R07837, EC 1.14.13.-). Catalysed by monooxygenase: AMYBAR_003020.
Benzamide <=> Benzoate. Benzamide + H2O <=> Benzoate + Ammonia (R05590, EC 3.5.1.4). Catalysed by amidase: AMYBAR_001217, AMYBAR_001447, AMYBAR_002138, AMYBAR_003664, AMYBAR_004692, AMYBAR_004930, AMYBAR_006447.
Links (R)-(+)-Citronellal and Citronellate. (R)-(+)-Citronellal + NAD+ + H2O <=> Citronellate + NADH + H+ (R08087, EC 1.2.1.-). Catalysed by citronellol/citronellal dehydrogenase: AMYBAR_003942, AMYBAR_004053.
Citronellyl-CoA <=> Geranoyl-CoA. Citronellyl-CoA + Acceptor <=> Geranoyl-CoA + Reduced acceptor (R08089, EC 1.3.99.-). Catalysed by citronellyl-CoA dehydrogenase: AMYBAR_006062.
Links (S)-(-)-Citronellal and Citronellate. (S)-(-)-Citronellal + NAD+ + H2O <=> Citronellate + NADH + H+ (R08096, EC 1.2.1.-). Catalysed by citronellol/citronellal dehydrogenase: AMYBAR_003942, AMYBAR_004053.
3-Fluorocatechol <=> 2-Fluoro-cis,cis-muconate. 3-Fluorocatechol + Oxygen <=> 2-Fluoro-cis,cis-muconate (R08114, EC 1.13.11.1). Catalysed by catechol 1,2-dioxygenase: AMYBAR_003128.
5-Fluoromuconolactone <=> 2-Maleylacetate. 5-Fluoromuconolactone + H2O <=> 2-Maleylacetate + Hydrofluoric acid (R08120, EC 3.1.1.45). Catalysed by carboxymethylenebutenolidase: AMYBAR_007097, AMYBAR_007150.
4-Fluorocatechol <=> 3-Fluoro-cis,cis-muconate. 4-Fluorocatechol + Oxygen <=> 3-Fluoro-cis,cis-muconate (R08115, EC 1.13.11.1). Catalysed by catechol 1,2-dioxygenase: AMYBAR_003128.
4-Fluoromuconolactone <=> 2-Maleylacetate. 4-Fluoromuconolactone + H2O <=> 2-Maleylacetate + Hydrofluoric acid (R08121, EC 3.1.1.45). Catalysed by carboxymethylenebutenolidase: AMYBAR_007097, AMYBAR_007150.
L-Fucose <=> L-Fucono-1,5-lactone. L-Fucose + NAD+ <=> L-Fucono-1,5-lactone + NADH + H+ (R08926, EC 1.1.1.122). Catalysed by D-threo-aldose 1-dehydrogenase: AMYBAR_004597, AMYBAR_005196.
L-Fucono-1,5-lactone <=> L-Fuconate. L-Fucono-1,5-lactone + H2O <=> L-Fuconate (R10689, EC 3.1.1.120). Catalysed by L-fucono-1,5-lactonase: AMYBAR_004596.
L-Fuconate <=> 2-Dehydro-3-deoxy-L-fuconate. L-Fuconate <=> 2-Dehydro-3-deoxy-L-fuconate + H2O (R03688, EC 4.2.1.68). Catalysed by L-fuconate dehydratase: AMYBAR_004598.
Tetrachlorocatechol <=> Tetrachloro-cis,cis-muconate. Tetrachlorocatechol + Oxygen <=> Tetrachloro-cis,cis-muconate (R09134, EC 1.13.11.1). Catalysed by catechol 1,2-dioxygenase: AMYBAR_003128.
2,3,5-Trichlorodienelactone <=> 2,3,5-Trichloromaleylacetate. 2,3,5-Trichlorodienelactone + H2O <=> 2,3,5-Trichloromaleylacetate (R09136, EC 3.1.1.45). Catalysed by carboxymethylenebutenolidase: AMYBAR_007097, AMYBAR_007150.
2,3,5-Trichloromaleylacetate <=> 2,4-Dichloro-3-oxoadipate. 2,3,5-Trichloromaleylacetate + 2 NADH + 2 H+ <=> 2,4-Dichloro-3-oxoadipate + 2 NAD+ + Hydrochloric acid (R09137, EC 1.3.1.32). Catalysed by maleylacetate reductase: AMYBAR_002391, AMYBAR_003790, AMYBAR_003796, AMYBAR_003935.
2,3,5-Trichloromaleylacetate <=> 2,4-Dichloro-3-oxoadipate. 2,3,5-Trichloromaleylacetate + 2 NADPH + 2 H+ <=> 2,4-Dichloro-3-oxoadipate + 2 NADP+ + Hydrochloric acid (R09138, EC 1.3.1.32). Catalysed by maleylacetate reductase: AMYBAR_002391, AMYBAR_003790, AMYBAR_003796, AMYBAR_003935.
3-Chloro-2-methyldienelactone <=> 3-Chloro-2-methylmaleylacetate. 3-Chloro-2-methyldienelactone + H2O <=> 3-Chloro-2-methylmaleylacetate (R09220, EC 3.1.1.45). Catalysed by carboxymethylenebutenolidase: AMYBAR_007097, AMYBAR_007150.
2-Chloro-5-methyl-cis-dienelactone <=> 2-Chloro-5-methylmaleylacetate. 2-Chloro-5-methyl-cis-dienelactone + H2O <=> 2-Chloro-5-methylmaleylacetate (R09222, EC 3.1.1.45). Catalysed by carboxymethylenebutenolidase: AMYBAR_007097, AMYBAR_007150.
2-Chloro-5-methylmaleylacetate <=> 5-Methylmaleylacetate. 2-Chloro-5-methylmaleylacetate + NADH + H+ <=> 5-Methylmaleylacetate + NAD+ + Hydrochloric acid (R09223, EC 1.3.1.32). Catalysed by maleylacetate reductase: AMYBAR_002391, AMYBAR_003790, AMYBAR_003796, AMYBAR_003935.
5-Methylmaleylacetate <=> 2-Methyl-3-oxoadipate. 5-Methylmaleylacetate + NADH + H+ <=> 2-Methyl-3-oxoadipate + NAD+ (R09224, EC 1.3.1.32). Catalysed by maleylacetate reductase: AMYBAR_002391, AMYBAR_003790, AMYBAR_003796, AMYBAR_003935.
3-O-Methylgallate <=> 2-Pyrone-4,6-dicarboxylate. 3-O-Methylgallate + Oxygen <=> 2-Pyrone-4,6-dicarboxylate + Methanol (R04280, EC 1.13.11.8). Catalysed by protocatechuate 4,5-dioxygenase, alpha chain: AMYBAR_001161; protocatechuate 4,5-dioxygenase, beta chain: AMYBAR_002585.
3-O-Methylgallate <=> Gallate. 3-O-Methylgallate + Tetrahydrofolate <=> Gallate + 5-Methyltetrahydrofolate (R09271, EC 2.1.1.341). Catalysed by vanillate/3-O-methylgallate O-demethylase: AMYBAR_002610, AMYBAR_002612.
Gallate <=> (1E)-4-Oxobut-1-ene-1,2,4-tricarboxylate. Gallate + Oxygen <=> (1E)-4-Oxobut-1-ene-1,2,4-tricarboxylate (R09565, EC 1.13.11.8). Catalysed by protocatechuate 4,5-dioxygenase, alpha chain: AMYBAR_001161; protocatechuate 4,5-dioxygenase, beta chain: AMYBAR_002585.
3-O-Methylgallate <=> 4-Carboxy-2-hydroxy-6-methoxy-6-oxohexa-2,4-dienoate. 3-O-Methylgallate + Oxygen <=> 4-Carboxy-2-hydroxy-6-methoxy-6-oxohexa-2,4-dienoate (R09272, EC 1.13.11.8). Catalysed by protocatechuate 4,5-dioxygenase, alpha chain: AMYBAR_001161; protocatechuate 4,5-dioxygenase, beta chain: AMYBAR_002585.
1D-chiro-Inositol <=> 1-Keto-D-chiro-inositol. 1D-chiro-Inositol + NAD+ <=> 1-Keto-D-chiro-inositol + NADH + H+ (R09951, EC 1.1.1.369). Catalysed by myo-inositol 2-dehydrogenase / D-chiro-inositol 1-dehydrogenase: AMYBAR_003402, AMYBAR_004576.
5alpha-Androstane-3,17-dione <=> Androstenedione. 5alpha-Androstane-3,17-dione + Acceptor <=> Androstenedione + Reduced acceptor (R01834, EC 1.3.99.5). Catalysed by 3-oxo-5alpha-steroid 4-dehydrogenase: AMYBAR_005564.
5-Androstene-3,17-dione <=> Androstenedione (R09955, EC 5.3.3.1). Catalysed by steroid Delta-isomerase: AMYBAR_001674.
Links beta-Citronellol and (R)-(+)-Citronellal. beta-Citronellol + NAD+ <=> (R)-(+)-Citronellal + NADH + H+ (R10125, EC 1.1.1.-). Catalysed by citronellol/citronellal dehydrogenase: AMYBAR_003942, AMYBAR_004053.
Links (-)-Citronellol and (S)-(-)-Citronellal. (-)-Citronellol + NAD+ <=> (S)-(-)-Citronellal + NADH + H+ (R10126, EC 1.1.1.-). Catalysed by citronellol/citronellal dehydrogenase: AMYBAR_003942, AMYBAR_004053.
Methanesulfonic acid <=> Sulfite. Methanesulfonic acid + Reduced FMN + Oxygen <=> FMN + Sulfite + H2O + Formaldehyde (R10206, EC 1.14.14.34, 1.14.14.5). Catalysed by FMN reductase: AMYBAR_003050, AMYBAR_007011; alkanesulfonate monooxygenase: AMYBAR_002458, AMYBAR_003055.
3,24-Dioxocholest-4-en-26-oyl-CoA <=> 3-Oxochol-4-en-24-oyl-CoA. 3,24-Dioxocholest-4-en-26-oyl-CoA + CoA <=> 3-Oxochol-4-en-24-oyl-CoA + Propanoyl-CoA (R13467, EC 2.3.1.16). Catalysed by acetyl-CoA acyltransferase: AMYBAR_003732, AMYBAR_004653, AMYBAR_005462, AMYBAR_005534, AMYBAR_005551.
3-Oxochol-4-en-24-oyl-CoA <=> 3-Oxochol-4,22-dien-24-oyl-CoA. 3-Oxochol-4-en-24-oyl-CoA + Acceptor <=> 3-Oxochol-4,22-dien-24-oyl-CoA + Reduced acceptor (R13468, EC 1.3.99.-). Catalysed by 3-oxochol-4-en-24-oyl-CoA dehydrogenase: AMYBAR_005582.
(22S)-Hydroxy-3-oxochol-4-en-24-oyl-CoA <=> 3,22-Dioxochol-4-en-24-oyl-CoA. (22S)-Hydroxy-3-oxochol-4-en-24-oyl-CoA + NAD+ <=> 3,22-Dioxochol-4-en-24-oyl-CoA + NADH + H+ (R13470, EC 1.1.1.-). Catalysed by (22S)-hydroxy-3-oxochol-4-en-24-oyl-CoA dehydrogenase: AMYBAR_005693.
3,22-Dioxochol-4-en-24-oyl-CoA <=> 3-Oxopregnene-20-carboxyl-CoA. 3,22-Dioxochol-4-en-24-oyl-CoA + CoA <=> 3-Oxopregnene-20-carboxyl-CoA + Acetyl-CoA (R13471, EC 2.3.1.16). Catalysed by acetyl-CoA acyltransferase: AMYBAR_003732, AMYBAR_004653, AMYBAR_005462, AMYBAR_005534, AMYBAR_005551.
3-Oxo-4,17-pregnadiene-20-carboxyl-CoA <=> 17-Hydroxy-3-oxo-4-pregnene-20-carboxyl-CoA. 3-Oxo-4,17-pregnadiene-20-carboxyl-CoA + H2O <=> 17-Hydroxy-3-oxo-4-pregnene-20-carboxyl-CoA (R13473, EC 4.2.1.-). Catalysed by 3-oxo-4,17-pregnadiene-20-carboxyl-CoA hydratase alpha subunit: AMYBAR_005573; 3-oxo-4,17-pregnadiene-20-carboxyl-CoA hydratase beta subunit: AMYBAR_005572.
17-Hydroxy-3-oxo-4-pregnene-20-carboxyl-CoA <=> Androstenedione. 17-Hydroxy-3-oxo-4-pregnene-20-carboxyl-CoA <=> Androstenedione + Propanoyl-CoA (R13474, EC 4.1.3.-). Catalysed by 17-hydroxy-3-oxo-4-pregnene-20-carboxyl-CoA lyase: AMYBAR_005571.
(2E)-3-[(3aS,4S,5R,7aS)-5-Hydroxy-7a-methyl-1-oxooctahydro-1H-inden-4-yl]prop-2-enoyl-CoA <=> 3-[(3aS,4S,5R,7aS)-5-Hydroxy-7a-methyl-1-oxooctahydro-1H-inden-4-yl]-3-hydroxypropanoyl-CoA. (2E)-3-[(3aS,4S,5R,7aS)-5-Hydroxy-7a-methyl-1-oxooctahydro-1H-inden-4-yl]prop-2-enoyl-CoA + H2O <=> 3-[(3aS,4S,5R,7aS)-5-Hydroxy-7a-methyl-1-oxooctahydro-1H-inden-4-yl]-3-hydroxypropanoyl-CoA (R13477, EC 4.2.1.-). Catalysed by enoyl-CoA hydratase: AMYBAR_004168.
3-[(3aS,4S,5R,7aS)-5-Hydroxy-7a-methyl-1-oxooctahydro-1H-inden-4-yl]-3-oxopropanoyl-CoA <=> (3aS,4S,5R,7aS)-5-Hydroxy-7a-methyl-1-oxooctahydro-1H-indene-4-carboxyl-CoA + Acetyl-CoA. 3-[(3aS,4S,5R,7aS)-5-Hydroxy-7a-methyl-1-oxooctahydro-1H-inden-4-yl]-3-oxopropanoyl-CoA + CoA <=> (3aS,4S,5R,7aS)-5-Hydroxy-7a-methyl-1-oxooctahydro-1H-indene-4-carboxyl-CoA + Acetyl-CoA (R13479, EC 2.3.1.16). Catalysed by acetyl-CoA acyltransferase: AMYBAR_003732, AMYBAR_004653, AMYBAR_005462, AMYBAR_005534, AMYBAR_005551.
(3aS,4S,5R,7aS)-5-Hydroxy-7a-methyl-1-oxooctahydro-1H-indene-4-carboxyl-CoA <=> (7aS)-7a-Methyl-1,5-dioxo-2,3,5,6,7,7a-hexahydro-1H-indene-4-carboxyl-CoA (R13480). Catalysed by hydroxylacyl dehydrogenase: AMYBAR_005553; acyl-CoA dehydrogenase: AMYBAR_005543.
(3R)-2-(2-carboxyethyl)-3-methyl-6-oxocyclohex-1-ene-1-carboxyl-CoA <=> 9-Carboxy-6-methyl-3,7-dioxononanoyl-CoA. (3R)-2-(2-carboxyethyl)-3-methyl-6-oxocyclohex-1-ene-1-carboxyl-CoA + H2O <=> 9-Carboxy-6-methyl-3,7-dioxononanoyl-CoA (R13482, EC 4.1.-.-). Catalysed by COCHEA-CoA hydrolase alpha subunit: AMYBAR_005541; COCHEA-CoA hydrolase beta subunit: AMYBAR_005542.
9-Carboxy-6-methyl-3,7-dioxononanoyl-CoA <=> 7-Carboxy-4-methyl-5-oxoheptanoyl-CoA. 9-Carboxy-6-methyl-3,7-dioxononanoyl-CoA + CoA <=> 7-Carboxy-4-methyl-5-oxoheptanoyl-CoA + Acetyl-CoA (R13483, EC 2.3.1.16). Catalysed by acetyl-CoA acyltransferase: AMYBAR_003732, AMYBAR_004653, AMYBAR_005462, AMYBAR_005534, AMYBAR_005551.

[Other genes on the map]
AMYBAR_002305: CaiB/BaiF CoA-transferase family protein [K01796; EC 5.1.99.4]
AMYBAR_002416: CaiB/BaiF CoA-transferase family protein [K01796; EC 5.1.99.4]
AMYBAR_003953: CaiB/BaiF CoA-transferase family protein [K01796; EC 5.1.99.4]
AMYBAR_003968: CaiB/BaiF CoA-transferase family protein [K01796; EC 5.1.99.4]
AMYBAR_004030: CaiB/BaiF CoA-transferase family protein [K01796; EC 5.1.99.4]
AMYBAR_005604: CaiB/BaiF CoA-transferase family protein [K01796; EC 5.1.99.4]
sfnG (AMYBAR_002333): (GenBank) dimethyl sulfone monooxygenase SfnG [K17228; EC 1.14.14.35]
AMYBAR_003750: p-hydroxycinnamoyl CoA hydratase/lyase [K18383; EC 4.1.2.61]
AMYBAR_004859: p-hydroxycinnamoyl CoA hydratase/lyase [K18383; EC 4.1.2.61]
AMYBAR_005575: acyl-CoA dehydrogenase family protein [K22821; EC 1.3.99.-]
AMYBAR_005574: acyl-CoA dehydrogenase family protein [K22822; EC 1.3.99.-]
AMYBAR_004794: glucose 1-dehydrogenase [K22969; EC 1.1.1.47]
AMYBAR_003972: MaoC/PaaZ C-terminal domain-containing protein [K28218; EC 4.2.1.-]
AMYBAR_005569: MaoC/PaaZ C-terminal domain-containing protein [K28218; EC 4.2.1.-]
AMYBAR_005559: acyl-CoA dehydrogenase family protein [K28221; EC 1.3.99.-]
AMYBAR_005554: acyl-CoA dehydrogenase family protein [K28222; EC 1.3.99.-]
AMYBAR_005538: SDR family oxidoreductase [K28225; EC 1.1.-.-]
AMYBAR_005540: enoyl-CoA hydratase family protein [K28227; EC 4.1.-.-]
AMYBAR_005557: acyl-CoA dehydrogenase family protein [K28230; EC 1.3.99.-]
AMYBAR_005558: acyl-CoA dehydrogenase family protein [K28231; EC 1.3.99.-]
AMYBAR_005556: enoyl-CoA hydratase [K28232; EC 4.2.1.-]

The pathway described above: Microbial metabolism in diverse environments - Amycolatopsis bartoniae
KEGG pathway abar01120

[Modules complete in this genome]
Ectoine biosynthesis, aspartate => ectoine (M00033)
Pentose phosphate pathway (Pentose phosphate cycle) (M00004)
Pentose phosphate pathway, oxidative phase, glucose-6P => ribulose-5P (M00006)
Pentose phosphate pathway, non-oxidative phase, fructose-6P => ribose-5P (M00007)
Entner-Doudoroff pathway, glucose-6P => glyceraldehyde-3P + pyruvate (M00008)
Assimilatory sulfate reduction, sulfate => H2S (M00176)
